Histidine metabolism in an organism or community that the file does not name
Subsystem of SRR9220159.asm1 (Gibbons-Lab/2021_microbiome_course_data), a genome-scale metabolic model of an organism or community that the file does not name. It holds 13 reactions and 14 genes.
The model file names no subsystems; reactions are grouped by the subsystem or pathway that their identifiers have in BiGG, VMH, KEGG or MetaCyc, so a group may be only a fragment of its pathway.

1. Phosphoribosylpyrophosphate synthetase (PRPPS), EC 2.7.6.1
   ATP + Alpha-D-Ribose 5-phosphate ⇌ AMP + H+ + 5-Phospho-alpha-D-ribose 1-diphosphate  (cytosol)
   Genes: k141_234_12 or k141_24_15
   MetaNetX MNXR103215

2. ATP phosphoribosyltransferase (ATPPRT), EC 2.4.2.17
   ATP + 5-Phospho-alpha-D-ribose 1-diphosphate → Diphosphate + 1-(5-Phosphoribosyl)-ATP  (cytosol)
   Genes: k141_114_12
   Rhea 18473, 18474; KEGG R01071; MetaNetX MNXR96132

3. Phosphoribosyl-ATP pyrophosphatase (PRATPP), EC 3.6.1.31
   H2O + 1-(5-Phosphoribosyl)-ATP → H+ + Diphosphate + 1-(5-Phosphoribosyl)-AMP  (cytosol)
   Genes: k141_114_11 or k141_114_5 or k141_215_71
   Rhea 22828, 22829; KEGG R04035; MetaNetX MNXR103155

4. Phosphoribosyl-AMP cyclohydrolase (PRAMPC), EC 3.5.4.19
   H2O + 1-(5-Phosphoribosyl)-AMP → 1-(5-Phosphoribosyl)-5-[(5-phosphoribosylamino)methylideneamino]imidazole-4-carboxamide  (cytosol)
   Genes: k141_114_11 or k141_114_5
   Rhea 20049, 20050; KEGG R04037; MetaNetX MNXR103154

5. 1-(5-phosphoribosyl)-5-[(5-phosphoribosylamino)methylideneamino)imidazole-4-carboxamide isomerase (PRMICI), EC 5.3.1.16
   1-(5-Phosphoribosyl)-5-[(5-phosphoribosylamino)methylideneamino]imidazole-4-carboxamide ⇌ 5-[(5-phospho-1-deoxyribulos-1-ylamino)methylideneamino]-1-(5-phosphoribosyl)imidazole-4-carboxamide  (cytosol)
   Genes: k141_114_7
   Rhea 15469, 15470; KEGG R04640; MetaNetX MNXR103169

6. Imidazole-glycerol-3-phosphate synthase (IG3PS), EC 2.4.2.-, 4.1.3.-
   L-Glutamine + 5-[(5-phospho-1-deoxyribulos-1-ylamino)methylideneamino]-1-(5-phosphoribosyl)imidazole-4-carboxamide → 5-Amino-1-(5-Phospho-D-ribosyl)imidazole-4-carboxamide + D-erythro-1-(Imidazol-4-yl)glycerol 3-phosphate + L-Glutamate + H+  (cytosol)
   Genes: k141_114_6 or k141_114_8 or (k141_114_6 and k141_114_8)
   Rhea 24793, 24794; KEGG R04558; MetaNetX MNXR100811

7. Imidazoleglycerol-phosphate dehydratase (IGPDH), EC 4.2.1.19
   D-erythro-1-(Imidazol-4-yl)glycerol 3-phosphate → H2O + 3-(Imidazol-4-yl)-2-oxopropyl phosphate  (cytosol)
   Genes: k141_114_9
   Rhea 11040, 11041; KEGG R03457; MetaNetX MNXR100813

8. Histidinol-phosphate transaminase (HSTPT), EC 2.6.1.9
   L-Glutamate + 3-(Imidazol-4-yl)-2-oxopropyl phosphate → 2-Oxoglutarate + L-Histidinol phosphate  (cytosol)
   Genes: k141_106_20 or k141_114_10 or k141_212_14
   Rhea 23744, 23745; KEGG R03243; MetaNetX MNXR95852

9. Histidinol-phosphatase (HISTP), EC 3.1.3.15
   H2O + L-Histidinol phosphate → L-Histidinol + Phosphate  (cytosol)
   Genes: k141_114_9 or k141_153_21
   Rhea 14465, 14466; KEGG R03013; MetaNetX MNXR100642

10. Histidinol dehydrogenase, cytosol (HDH), EC 1.1.1.23
   H2O + L-Histidinol + 2 NAD+ → 3 H+ + L-Histidine + 2 NADH  (cytosol)
   Genes: k141_114_11
   Rhea 20641, 20642; KEGG R01158; MetaNetX MNXR100587

11. Histidinol dehydrogenase (HISTD), EC 1.1.1.23
   H2O + L-Histidinol + 2 NAD+ → 3 H+ + L-Histidine + 2 NADH  (cytosol)
   Genes: k141_114_11
   Rhea 20641, 20642; KEGG R01158; MetaNetX MNXR100587

12. Histidinol dehydrogenase step (Histidinal forming) (HISTDa)
   L-Histidinol + NAD+ ⇌ H+ + L-histidinal + NADH  (cytosol)
   Genes: k141_114_11

13. Histidinol dehydrogenase (histidine forming) (HISTDb)
   H2O + L-histidinal + NAD+ → 2 H+ + L-Histidine + NADH  (cytosol)
   Genes: k141_114_11

Genes: k141_114_12, k141_114_11, k141_114_9, k141_153_21, k141_106_20, k141_114_10, k141_212_14, k141_114_6, k141_114_8, k141_114_5, k141_215_71, k141_114_7, k141_234_12, k141_24_15